AGORA2 Clostridium perfringens CPE str F4969, a genome-scale metabolic model of Clostridium perfringens CPE str F4969: subsystems with one or two reactions

Chlorocyclohexane and chlorobenzene degradation
1. 2-chloro-2,5-dihydro-5-oxofuran-2-acetate lyase (decyclizing)
   2-Chloro-cis,cis-muconate + H+ <-> Hydrochloric Acid + trans-4-Carboxymethylenebut-2-en-4-olide  (cytosol)
   Genes: WP_004457833.1
2. (2R)-2-chloro-2,5-dihydro-5-oxofuran-2-acetate lyase (ring-opening)
   2-Chloro-2,5-dihydro-5-oxofuran-2-acetate <-> 3-Chloro-cis,cis-muconate + H+  (cytosol)
   Genes: WP_004457833.1

Cyanoamino acid metabolism
1. 3-cyano-L-alanine carboxy-lyase (3-aminopropiononitrile-forming)
   L-3-Cyanoalanine + 2 H+ <-> 3-Aminopropiononitrile + CO2  (cytosol)
   Genes: WP_004458407.1 or WP_003471213.1
2. (Z)-phenylacetaldehyde-oxime hydro-lyase
   (Z)-Phenylacetaldehyde oxime <-> Benzyl cyanide + H2O  (cytosol)
   Genes: AC5_RS01250 or WP_042262949.1 or AC5_RS15275 or WP_004457323.1

Toluene degradation
1. (3S)-3-Hydroxyacyl-CoA:NAD+ oxidoreductase
   (Hydroxymethylphenyl)succinyl-CoA + NAD+ <-> Benzoylsuccinyl-CoA + H+ + NADH  (cytosol)
   Genes: AC5_RS04705
2. 4-Carboxymethyl-4-methylbut-2-en-1,4-olide methylmutase
   4-Methylmuconolactone <-> 3-Methylmuconolactone  (cytosol)
   Genes: WP_003468426.1

Tropane, piperidine and pyridine alkaloid biosynthesis
1. acetyl-CoA:pseudotropine O-acetyltransferase
   Acetyl-CoA + Pseudotropine <-> Acetylpseudotropine + CoA  (cytosol)
   Genes: ptb [WP_003454254.1] or AC5_RS04990
2. acyl-CoA:pseudotropine O-acyltransferase
   Acyl coenzyme A + Pseudotropine <-> CoA + H+ + O-Acylpseudotropine  (cytosol)
   Genes: AC5_RS04990 or ptb [WP_003454254.1]

Indole alkaloid biosynthesis
1. 17-O-acetylnorajmaline:NADP+ oxidoreductase
   17-O-Acetylnorajmaline + NADP+ <-> 1,2-Dihydrovomilenine + 2 H+ + NADPH  (cytosol)
   Genes: I6G60_RS08155 [WP_003469100.1]

Atrazine degradation
1. biuret amidohydrolase
   Biuret + H2O <-> Allophanate + Ammonium  (cytosol)
   Genes: I6G60_RS12610 [WP_003452893.1] or AC5_RS09870 or def [WP_003458459.1] or AC5_RS06655 or AC5_RS10530
2. Biuret amidohydrolase
   Biuret + H2O + H+ <-> CO2 + Ammonium + Urea  (cytosol)
   Genes: I6G60_RS12610 [WP_003452893.1] or AC5_RS09870 or def [WP_003458459.1] or AC5_RS10530 or AC5_RS06655

C5-branched dibasic acid metabolism
1. (3S)-citryl-CoA oxaloacetate-lyase (acetyl-CoA-forming)
   (3S)-Citryl-CoA <-> Acetyl-CoA + H+ + Oxaloacetate  (cytosol)
   Genes: AC5_RS13980

Nicotine degradation
1. 2,6-dihydroxypseudooxynicotine hydrolase
   2,6-Dihydroxypseudooxynicotine + H2O <-> 2,6-Dihydroxypyridine + 4-Methylaminobutyrate + H+  (cytosol)
   Genes: AC5_RS04190

Vitamin C metabolism
1. 2, 3-Dioxo-L-Gulonate Decarboxylase (L-Lyxonate-Forming), EC 4.1.1.-
   (4R,5S)-4,5,6-trihydroxy-2,3-dioxohexanoate + H2O -> CO2 + L-lyxonate  (cytosol)
   Genes: WP_003471213.1 or WP_004458407.1
2. 2, 3-Dioxo-L-Gulonate Decarboxylase (L-Xylonate-Forming), EC 4.1.1.-
   (4R,5S)-4,5,6-trihydroxy-2,3-dioxohexanoate + H2O -> CO2 + L-xylonate  (cytosol)
   Genes: WP_003471213.1 or WP_004458407.1

Nitrogen metabolism
1. Ferredoxin--nitrite reductase, irreversible
   6 Reduced ferredoxin + 4 H+ + 2 Nitrite -> 6 Oxidized ferredoxin + 4 H2O + 2 Ammonium  (cytosol)
   Genes: WP_004457594.1
2. NADH:hydroxylamine oxidoreductase
   H2O + NAD+ + Ammonium <-> 2 H+ + Hydroxylamine + NADH  (cytosol)
   Genes: WP_003467914.1 or WP_034834951.1 or AC5_RS00260 or AC5_RS06210

Squalene and cholesterol synthesis
1. (2E,6E)-farnesyl-diphosphate diphosphate-lyase(alpha-farnesene-forming)
   Farnesyl diphosphate <-> alpha-Farnesene + Diphosphate  (cytosol)
   Genes: AC5_RS08155 or WP_003468434.1
2. Mevalonate Kinase (ATP) Cytosol
   ATP + (R)-mevalonate -> (R)-5-phosphonatomevalonate(3-) + ADP + H+  (cytosol)
   Genes: WP_003468339.1 or AC5_RS00695 or I6G60_RS11410 [WP_004457102.1] or AC5_RS07795

Heparan sulfate degradation
1. B-galactosidase (Lactulose)
   H2O + Lactulose -> D-Fructose + D-Galactose  (cytosol)
   Genes: 451756.6.1131_16.peg or 451756.6.2093_12.peg or 451756.6.364_12.peg

tRNA Charging
1. glutamyl-tRNA reductase, EC 1.2.1.70
   L-Glutamyl-tRNA(Glu) + H+ + NADPH -> L-Glutamate 1-semialdehyde + NADP+ + tRNA (Glu)  (cytosol)
   Genes: hemA [WP_003469081.1] or AC5_RS11000
2. Glutamyl-tRNA synthetase, EC 6.1.1.17
   ATP + L-glutamate + tRNA (Glu) -> AMP + L-Glutamyl-tRNA(Glu) + Diphosphate  (cytosol)
   Genes: AC5_RS08250

Glycosphingolipid metabolism
1. Beta-Galactosidase, EC 3.2.1.23
   gibberellin A1(1-) + H2O -> GA2 + D-Galactose  (cytosol)
   Genes: WP_042262048.1 or WP_003468847.1 or WP_003467208.1 or AC5_RS05300 or AC5_RS01455 or AC5_RS10310 or AC5_RS03900

Arachidonic acid metabolism
1. Glutathione Peroxidase, EC 1.11.1.9
   5(S)-HPETE(1-) + 2 Reduced glutathione -> 5(S)-HETE + Oxidized glutathione + H2O  (cytosol)
   Genes: I6G60_RS10675 [WP_003456157.1] or I6G60_RS11895 [WP_003454005.1]

Biosynthesis of siderophore group nonribosomal peptides
1. isochorismatase, EC 3.3.2.1
   H2O + Isochorismate -> 2,3-Dihydro-2,3-dihydroxybenzoate + Pyruvate  (cytosol)
   Genes: WP_003469193.1
2. Isochorismate pyruvate-lyase (salicylate-forming), EC 4.1.99.-
   Isochorismate -> Pyruvate + Salicylic acid, o-Hydroxybenzoic acid  (cytosol)
   Genes: AC5_RS10360 or WP_003468901.1

Lipopolysaccharide biosynthesis
1. 3-deoxy-manno-octulosonate cytidylyltransferase, EC 2.7.7.38
   CTP + 3-Deoxy-D-manno-2-octulosonate -> CMP-3-deoxy-D-manno-octulosonate + Diphosphate  (cytosol)
   Genes: AC5_RS11100 or WP_003469166.1
2. dTDP-4-dehydrorhamnose reductase, reversible, EC 1.1.1.133
   dTDP-4-dehydro-6-deoxy-L-mannose(2-) + H+ + NADPH <-> dTDP-L-rhamnose + NADP+  (cytosol)
   Genes: (AC5_RS12910 or AC5_RS01850) or (AC5_RS12910 or AC5_RS01850)

Taurine and hypotaurine metabolism
1. 3-Sulfoalanine Carboxy-Lyase, EC 4.1.1.15, 4.1.1.29
   L-cysteate(1-) + H+ -> CO2 + Taurine  (cytosol)
   Genes: WP_003461164.1 or AC5_RS01610
2. L-arginine:taurine amidinotransferase
   L-arginine + Taurine <-> Ornithine + Taurocyamine  (cytosol)
   Genes: AC5_RS08130

Histone phosphorylation
1. [Protein]-L-serine epimerase
   Protein serine <-> [Protein]-D-serine  (cytosol)
   Genes: WP_003467910.1 or AC5_RS06130
2. ATP:protein-L-histidine N(pi)-phosphotransferase
   ATP + Protein histidine -> ADP + H+ + Protein N-pros-phosphohistidine  (cytosol)
   Genes: WP_004458052.1 or AC5_RS09050 or I6G60_RS06725 [WP_003458524.1] or AC5_RS09770

Limonene and pinene degradation
1. cis-2-Methyl-5-isopropylhexa-2,5-dienal dehydrogenase
   cis-2-Methyl-5-isopropylhexa-2,5-dienal + H2O + NAD+ <-> cis-2-Methyl-5-isopropylhexa-2,5-dienoic acid + 2 H+ + NADH  (cytosol)
   Genes: I6G60_RS05820 [WP_003468781.1] or AC5_RS09625
2. trans-2-Methyl-5-isopropylhexa-2,5-dienal dehydrogenase
   H2O + NAD+ + trans-2-Methyl-5-isopropylhexa-2,5-dienal <-> 2 H+ + NADH + trans-2-Methyl-5-isopropylhexa-2,5-dienoic acid  (cytosol)
   Genes: AC5_RS09625 or I6G60_RS05820 [WP_003468781.1]

Chloroalkane and chloroalkene degradation
1. 3-oxopropanoate synthase, EC 4.1.1.-
   Acetaldehyde + CO2 -> H+ + 3-oxopropanoate  (cytosol)
   Genes: WP_004458407.1 or WP_003471213.1
2. 3-Oxopropanoate hydro-lyase
   3-oxopropanoate <-> H2O + Propynoate  (cytosol)
   Genes: WP_003463680.1

Naphthalene degradation
1. Spore photoproduct lyase (EC 4.1.99.-)
   2-Methylnaphthalene + Fumarate -> Naphthyl-2-methyl-succinic acid  (cytosol)
   Genes: AC5_RS10360 or WP_003468901.1

Oxalate metabolism
1. Oxalate:CoA ligase (AMP-forming), EC 6.2.1.8
   ATP + CoA + H+ + oxalate(2-) <-> AMP + oxalyl-CoA + Diphosphate  (cytosol)
   Genes: AC5_RS12455

Oxidative phosphorylation
1. Inorganic Diphosphatase, EC 3.6.1.1
   H2O + Diphosphate -> H+ + 2 phosphate  (cytosol)
   Genes: AC5_RS03670 or AC5_RS03275 or WP_004457849.1

Isoquinoline alkaloid biosynthesis
1. (R)-reticuline:NADP+ oxidoreductase
   1,2-Dehydroreticulinium + NADPH <-> NADP+ + (R)-Reticuline  (cytosol)
   Genes: I6G60_RS08300 [WP_003457263.1]

Carbon fixation in photosynthetic organisms
1. Sedoheptulose 1,7-bisphosphate 1-phosphohydrolase
   H2O + Sedoheptulose 1,7-bisphosphate -> phosphate + Sedoheptulose 7-phosphate  (cytosol)
   Genes: WP_042263066.1 or I6G60_RS05935 [WP_003469844.1] or AC5_RS12540 or hisJ [WP_003475556.1] or AC5_RS10110 or WP_004457968.1

ROS detoxification
1. Superoxide Dismutase, EC 1.15.1.1
   2 H+ + 2 superoxide -> Hydrogen peroxide + O2  (cytosol)
   Genes: AC5_RS04030
2. hydrogen peroxide reductase (thioredoxin), EC 1.11.1.7
   Hydrogen peroxide + Reduced thioredoxin -> 2 H2O + Oxidized thioredoxin  (cytosol)
   Genes: AC5_RS10420 or AC5_RS05025

Unassigned
1. ATP:(R)-Glycerate 3-Phosphotransferase Ec:2.7.1.31
   ATP + D-glycerate -> 3-Phospho-D-glycerate + ADP + H+  (cytosol)
   Genes: (WP_004457313.1 or AC5_RS01280) or AC5_RS04810